Arginine and proline metabolism in Pseudomonas aeruginosa PAO1
Subsystem of Integrated_model_2008_MOPS_acetate_lb1000_GPR_C0605_bio080 (medeirosfilho1/Integration-paeruginosa), a genome-scale metabolic model of Pseudomonas aeruginosa PAO1. It holds 45 reactions.
The model file names no subsystems; reactions are grouped by the subsystem or pathway that their identifiers have in BiGG, VMH, KEGG or MetaCyc, so a group may be only a fragment of its pathway.

1. Carbamoyl-phosphate synthase (glutamine-hydrolysing) (CBPS), EC 6.3.5.5
   2 ATP C10H12N5O13P3 + L-Glutamine + H2O + Bicarbonate → 2 ADP C10H12N5O10P2 + Carbamoyl phosphate + L-Glutamate + 2 H+ + Phosphate  (cytosol)

2. Ornithine carbamoyltransferase (OCBT_f), EC 2.1.3.3
   Carbamoyl phosphate + L Ornithine C5H13N2O2 → L-Citrulline + H+ + Phosphate  (cytosol)

3. Argininosuccinate synthase (ARGSS), EC 6.3.4.5
   L-Aspartate + ATP C10H12N5O13P3 + L-Citrulline → AMP C10H12N5O7P + N(omega)-(L-Arginino)succinate + H+ + Diphosphate  (cytosol)

4. Argininosuccinate lyase (ARGSL_f), EC 4.3.2.1
   N(omega)-(L-Arginino)succinate → L-Arginine + Fumarate  (cytosol)

5. Arginine decarboxylase (ARGDC), EC 4.1.1.19
   L-Arginine + H+ → Agmatine + CO2  (cytosol)

6. Agmatinase (AGMT), EC 3.5.3.11
   Agmatine + H2O → Putrescine + Urea CH4N2O  (cytosol)

7. Putrescine Transaminase (PTRCTA), EC 2.6.1.29, 2.6.1.82
   2-Oxoglutarate + Putrescine → 4-Aminobutanal + L-Glutamate  (cytosol)

8. Aminobutyraldehyde dehydrogenase (ABUTD), EC 1.2.1.-, 1.2.1.19, 1.2.1.3
   4-Aminobutanal + H2O + NAD+ → 4-Aminobutanoate + 2 H+ + NADH  (cytosol)

9. 4-aminobutyrate transaminase (ABTA), EC 2.6.1.19
   4-Aminobutanoate + 2-Oxoglutarate → L-Glutamate + Succinic semialdehyde  (cytosol)

10. N-acetylglutamate synthase (ACGS), EC 2.3.1.1
   Acetyl-CoA + L-Glutamate → N-Acetyl-L-glutamate + CoA + H+  (cytosol)

11. Acetylglutamate kinase (ACGK), EC 2.7.2.8
   N-Acetyl-L-glutamate + ATP C10H12N5O13P3 → N-Acetyl-L-glutamyl 5-phosphate + ADP C10H12N5O10P2  (cytosol)

12. N-acetyl-g-glutamyl-phosphate reductase (AGPR_b), EC 1.2.1.38
   N-Acetyl-L-glutamyl 5-phosphate + H+ + NADPH → N-Acetyl-L-glutamate 5-semialdehyde + NADP+ + Phosphate  (cytosol)

13. Acetylornithine transaminase (ACOTA_b), EC 2.6.1.11
   N-Acetyl-L-glutamate 5-semialdehyde + L-Glutamate → N2-Acetyl-L-ornithine + 2-Oxoglutarate  (cytosol)

14. Acetylornithine deacetylase (ACODA), EC 3.5.1.14, 3.5.1.16
   N2-Acetyl-L-ornithine + H2O → Acetate + L Ornithine C5H13N2O2  (cytosol)

15. Ornithine carbamoyltransferase (OCBT_f), EC 2.1.3.3
   Carbamoyl phosphate + L Ornithine C5H13N2O2 → L-Citrulline + H+ + Phosphate  (cytosol)

16. Ornithine carbamoyltransferase (OCBT_b), EC 2.1.3.3
   L-Citrulline + H+ + Phosphate → Carbamoyl phosphate + L Ornithine C5H13N2O2  (cytosol)

17. Ornithine Decarboxylase (ORNDC), EC 4.1.1.17
   H+ + L Ornithine C5H13N2O2 → CO2 + Putrescine  (cytosol)

18. Spermidine synthase (SPMS), EC 2.5.1.16
   S-Adenosylmethioninamine + Putrescine → 5-Methylthioadenosine + H+ + Spermidine  (cytosol)

19. 5  methylthioadenosine phosphorylase (MTAP), EC 2.4.2.28
   5-Methylthioadenosine + Phosphate → 5-Methylthio-5-deoxy-D-ribose 1-phosphate + Adenine  (cytosol)

20. 5-methylthioribose-1-phosphate isomerase (MTRI_f), EC 5.3.1.23
   5-Methylthio-5-deoxy-D-ribose 1-phosphate → 5-Methylthio-5-deoxy-D-ribulose 1-phosphate  (cytosol)

21. 5-Methylthio-5-deoxy-D-ribulose 1-phosphate dehydratase (MDRPD), EC 4.2.1.109
   5-Methylthio-5-deoxy-D-ribulose 1-phosphate → 2,3-diketo-5-methylthio-1-phosphopentane + H2O  (cytosol)

22. 5-methylthioribose-1-phosphate isomerase (MTRI_b), EC 5.3.1.23
   5-Methylthio-5-deoxy-D-ribulose 1-phosphate → 5-Methylthio-5-deoxy-D-ribose 1-phosphate  (cytosol)

23. Ornithine Decarboxylase (ORNDC), EC 4.1.1.17
   H+ + L Ornithine C5H13N2O2 → CO2 + Putrescine  (cytosol)

24. Ornithine transaminase (ORNTA), EC 2.6.1.13
   2-Oxoglutarate + L Ornithine C5H13N2O2 → L-Glutamate + L-Glutamate 5-semialdehyde  (cytosol)

25. L-glutamate 5-semialdehyde dehydratase (spontaneous) (G5SADs_f)
   L-Glutamate 5-semialdehyde → 1-Pyrroline-5-carboxylate + H+ + H2O  (cytosol)

26. Pyrroline-5-carboxylate reductase (P5CR), EC 1.5.1.2
   1-Pyrroline-5-carboxylate + 2 H+ + NADPH → NADP+ + L-Proline  (cytosol)

27. L-glutamate 5-semialdehyde dehydratase (spontaneous) (G5SADs_b)
   1-Pyrroline-5-carboxylate + H+ + H2O → L-Glutamate 5-semialdehyde  (cytosol)

28. Glutamate 5-kinase (GLU5K), EC 2.7.2.11
   ATP C10H12N5O13P3 + L-Glutamate → ADP C10H12N5O10P2 + L-Glutamate 5-phosphate  (cytosol)

29. Glutamate-5-semialdehyde dehydrogenase (G5SD), EC 1.2.1.41
   L-Glutamate 5-phosphate + H+ + NADPH → L-Glutamate 5-semialdehyde + NADP+ + Phosphate  (cytosol)

30. Ornithine carbamoyltransferase (OCBT_b), EC 2.1.3.3
   L-Citrulline + H+ + Phosphate → Carbamoyl phosphate + L Ornithine C5H13N2O2  (cytosol)

31. Acetylornithine transaminase (ACOTA_f), EC 2.6.1.11
   N2-Acetyl-L-ornithine + 2-Oxoglutarate → N-Acetyl-L-glutamate 5-semialdehyde + L-Glutamate  (cytosol)

32. N-acetyl-g-glutamyl-phosphate reductase (AGPR_f), EC 1.2.1.38
   N-Acetyl-L-glutamate 5-semialdehyde + NADP+ + Phosphate → N-Acetyl-L-glutamyl 5-phosphate + H+ + NADPH  (cytosol)

33. N-acetylornithine deacetylase (NACODA)
   N-Acetyl-L-glutamate 5-semialdehyde + H2O → Acetate + L-Glutamate 5-semialdehyde  (cytosol)

34. Succinate-semialdehyde dehydrogenase (NAD) (SSALx), EC 1.2.1.16, 1.2.1.24
   H2O + NAD+ + Succinic semialdehyde → 2 H+ + NADH + Succinate  (cytosol)

35. Succinate-semialdehyde dehydrogenase (NADP) (SSALy_b), EC 1.2.1.16, 1.2.1.79
   2 H+ + NADPH + Succinate → H2O + NADP+ + Succinic semialdehyde  (cytosol)

36. Succinate-semialdehyde dehydrogenase (NADP) (SSALy_f), EC 1.2.1.16, 1.2.1.79
   H2O + NADP+ + Succinic semialdehyde → 2 H+ + NADPH + Succinate  (cytosol)

37. Aminobutyraldehyde dehydrogenase (ABUTD), EC 1.2.1.-, 1.2.1.19, 1.2.1.3
   4-Aminobutanal + H2O + NAD+ → 4-Aminobutanoate + 2 H+ + NADH  (cytosol)

38. Agmatinase (AGMT), EC 3.5.3.11
   Agmatine + H2O → Putrescine + Urea CH4N2O  (cytosol)

39. Arginine decarboxylase (ARGDC), EC 4.1.1.19
   L-Arginine + H+ → Agmatine + CO2  (cytosol)

40. Arginine decarboxylase (ARGDC), EC 4.1.1.19
   L-Arginine + H+ → Agmatine + CO2  (cytosol)

41. Argininosuccinate lyase (ARGSL_b), EC 4.3.2.1
   L-Arginine + Fumarate → N(omega)-(L-Arginino)succinate  (cytosol)

42. Succinylglutamate desuccinylase (SGDS), EC 3.5.1.96
   H2O + N2-Succinyl-L-glutamate → L-Glutamate + Succinate  (cytosol)

43. 2-keto-4-methylthiobutyrate transamination (UNK4)
   2-keto-4-methylthiobutyrate + L-Phenylalanine → 2oxtp + L-Methionine  (cytosol)

44. Adenosylmethionine decarboxylase (ADMDC_f), EC 4.1.1.50
   S-Adenosyl-L-methionine + H+ → S-Adenosylmethioninamine + CO2  (cytosol)

45. Adenosylmethionine decarboxylase (ADMDC_b), EC 4.1.1.50
   S-Adenosylmethioninamine + CO2 → S-Adenosyl-L-methionine + H+  (cytosol)